Nucleotide metabolism in an organism or community that the file does not name
Subsystem of Model Exported from COBRA Toolbox (emilpaulitz/PCM), a genome-scale metabolic model of an organism or community that the file does not name. It holds 46 reactions and 55 genes.

1. N6-(1,2-dicarboxyethyl)AMP AMP-lyase (fumarate-forming) (R01083), EC 4.3.2.2
   adenylo-succinate => Adenosine 5-monophosphate + Fumarate  (chloroplast)
   Genes: LOC103701015

2. ATP:AMP phosphotransferase (R00127), EC 2.7.4.3
   Adenosine 5-triphosphate + Adenosine 5-monophosphate <=> 2 Adenosine 5-diphosphate  (chloroplast)
   Genes: LOC103716608 or LOC120111363

3. ATP:nucleoside-diphosphate phosphotransferase (R00331), EC 2.7.4.6
   Adenosine 5-triphosphate + H+, proton + NDP <=> Adenosine 5-diphosphate + Nucleoside triphosphate  (chloroplast)
   Genes: LOC103712527 or LOC103714470 or lcl_NC_052398.1_prot_XP_008797299.3_1545 or lcl_NC_052402.1_prot_XP_026663227.1_945

4. ATP:IDP phosphotransferase (R00722), EC 2.7.4.6
   Adenosine 5-triphosphate + H+, proton + IDP <=> Adenosine 5-diphosphate + ITP  (chloroplast)
   Genes: LOC103712527 or LOC103714470 or lcl_NC_052398.1_prot_XP_008797299.3_1545 or lcl_NC_052402.1_prot_XP_026663227.1_945

5. ATP:UMP phosphotransferase (R00158), EC 2.7.4.14, 2.7.4.22
   Adenosine 5-triphosphate + Uridine 5-phosphate <=> Adenosine 5-diphosphate + Uridine diphosphate  (chloroplast)
   Genes: LOC103703154

6. ATP:dAMP phosphotransferase (R01547), EC 2.7.4.3
   Adenosine 5-triphosphate + dAMP <=> Adenosine 5-diphosphate + dADP  (chloroplast)
   Genes: LOC103716608 or LOC120111363 or lcl_NC_052409.1_prot_XP_008812926.1_457

7. ATP:dTDP phosphotransferase (R02093), EC 2.7.4.6
   Adenosine 5-triphosphate + H+, proton + dTDP <=> Adenosine 5-diphosphate + dTTP  (chloroplast)
   Genes: LOC103712527 or LOC103714470 or lcl_NC_052398.1_prot_XP_008797299.3_1545 or lcl_NC_052402.1_prot_XP_026663227.1_945

8. ATP:dCDP phosphotransferase (R02326), EC 2.7.4.6
   Adenosine 5-triphosphate + H+, proton + dCDP <=> Adenosine 5-diphosphate + dCTP  (chloroplast)
   Genes: LOC103712527 or LOC103714470 or lcl_NC_052398.1_prot_XP_008797299.3_1545 or lcl_NC_052402.1_prot_XP_026663227.1_945

9. ATP:dUDP phosphotransferase (R02331), EC 2.7.4.6
   Adenosine 5-triphosphate + dUDP <=> Adenosine 5-diphosphate + dUTP  (chloroplast)
   Genes: LOC103712527 or LOC103714470 or lcl_NC_052398.1_prot_XP_008797299.3_1545 or lcl_NC_052402.1_prot_XP_026663227.1_945

10. ATP:dIDP phosphotransferase (R03530), EC 2.7.4.6
   Adenosine 5-triphosphate + H+, proton + dIDP <=> Adenosine 5-diphosphate + dITP  (chloroplast)
   Genes: LOC103712527 or LOC103714470 or lcl_NC_052398.1_prot_XP_008797299.3_1545 or lcl_NC_052402.1_prot_XP_026663227.1_945

11. ATP:GMP phosphotransferase (R00332), EC 2.7.4.8
   Adenosine 5-triphosphate + GMP <=> Adenosine 5-diphosphate + Guanosine diphosphate + 2 H+, proton  (chloroplast)
   Note: Imported from aragem model, gpr from Uniprot

12. ATP:CMP phosphotransferase (R00512), EC 2.7.4.14, 2.7.4.25
   Adenosine 5-triphosphate + Cytidine 5-monophosphate <=> Adenosine 5-diphosphate + CDP  (chloroplast)
   Note: Imported from aragem model, gpr from Uniprot

13. ATP:CDP phosphotransferase (R00570), EC 2.7.4.6
   Adenosine 5-triphosphate + CDP => Adenosine 5-diphosphate + Cytidine triphosphate  (chloroplast)
   Genes: LOC103712527 or LOC103714470 or lcl_NC_052398.1_prot_XP_008797299.3_1545 or lcl_NC_052402.1_prot_XP_026663227.1_945

14. ATP:dGDP phosphotransferase (R01857), EC 2.7.4.6
   Adenosine 5-triphosphate + H+, proton + dGDP => Adenosine 5-diphosphate + dGTP  (chloroplast)
   Genes: LOC103712527 or LOC103714470 or lcl_NC_052398.1_prot_XP_008797299.3_1545 or lcl_NC_052402.1_prot_XP_026663227.1_945

15. IMP:NAD+ oxidoreductase (R01130), EC 1.1.1.205
   H2O, water + Nicotinamide adenine dinucleotide + H+, proton + Inosine 5-Monophosphate <=> Nicotinamide adenine dinucleotide - reduced + Xanthosine 5'-phosphate  (chloroplast)
   Note: Evidence and GPR from Uniprot or BRENDA

16. xanthosine-5'-phosphate:L-glutamine amido-ligase (AMP-forming) (R01231), EC 6.3.5.2
   H2O, water + Adenosine 5-triphosphate + Glutamine + Xanthosine 5'-phosphate => Diphosphate, Pyrophosphate + Adenosine 5-monophosphate + Glutamate + 2 H+, proton + GMP  (chloroplast)
   Genes: lcl_NC_052409.1_prot_XP_008789514.1_180 or lcl_NC_052409.1_prot_XP_038971261.1_181
   Note: Evidence and GPR from Uniprot or BRENDA

17. AMP:diphosphate phospho-D-ribosyltransferase (R00190), EC 2.4.2.7
   Diphosphate, Pyrophosphate + Adenosine 5-monophosphate <=> 5-Phosphoribosyl 1-pyrophosphate + Adenine  (chloroplast)
   Genes: LOC103709135

18. adenosine:phosphate alpha-D-ribosyltransferase (R01561), EC 2.4.2.1
   Orthophosphate + 2 H+, proton + Adenosine <=> Adenine + alpha-D-Ribose 1-phosphate  (chloroplast)
   Genes: Potri.001G272700 or Potri.015G038800 or Potri.006G095000 or Potri.005G239900 or Potri.003G126800 or Potri.012G047600 or Potri.001G464400 or Potri.002G167800 or Potri.016G107300 or Potri.009G040200 or Potri.001G104600 or Potri.003G125400 or Potri.016G109300 or Potri.001G272800 or Potri.001G106100 or Potri.011G162500 or Potri.016G033200 or Potri.001G246900 or Potri.009G067200 or Potri.014G094900 or Potri.002G021800 or Potri.009G067100 or Potri.006G035400
   Note: Evidence and GPR from Uniprot or BRENDA

19. UMP:diphosphate phospho-alpha-D-ribosyltransferase (R00966), EC 2.4.2.9
   Diphosphate, Pyrophosphate + Uridine 5-phosphate <=> Uracil + 5-Phosphoribosyl 1-pyrophosphate  (chloroplast)
   Genes: LOC103697537 or LOC103704124

20. adenosine 5'-monophosphate phosphohydrolase (R00183), EC 3.1.3.5
   H2O, water + Adenosine 5-monophosphate => Orthophosphate + Adenosine  (chloroplast)
   Genes: lcl_NC_052392.1_prot_XP_008798876.3_2063 or lcl_NC_052392.1_prot_XP_026662976.2_2064 or lcl_NC_052392.1_prot_XP_038986584.1_2065 or lcl_NC_052392.1_prot_XP_038986589.1_2062
   Note: Evidence and GPR from Uniprot or BRENDA

21. adenosine aminohydrolase (R01560), EC 3.5.4.4
   H2O, water + H+, proton + Adenosine => Ammonia + Inosine  (chloroplast)
   Genes: Potri.011G000100
   Note: Evidence and GPR from Uniprot or BRENDA

22. inosine:phosphate alpha-D-ribosyltransferase (R01863), EC 2.4.2.1
   Orthophosphate + 2 H+, proton + Inosine => alpha-D-Ribose 1-phosphate + Hypoxanthine  (chloroplast)
   Genes: Potri.001G272700 or Potri.015G038800 or Potri.006G095000 or Potri.005G239900 or Potri.003G126800 or Potri.012G047600 or Potri.001G464400 or Potri.002G167800 or Potri.016G107300 or Potri.009G040200 or Potri.001G104600 or Potri.003G125400 or Potri.016G109300 or Potri.001G272800 or Potri.001G106100 or Potri.011G162500 or Potri.016G033200 or Potri.001G246900 or Potri.009G067200 or Potri.014G094900 or Potri.002G021800 or Potri.009G067100 or Potri.006G035400
   Note: Evidence and GPR from Uniprot or BRENDA

23. inosine ribohydrolase (R01770), EC 3.2.2.1, 3.2.2.2
   H2O, water + Inosine => D-Ribose + Hypoxanthine  (chloroplast)
   Genes: Potri.007G144600 or Potri.013G028500 or Potri.010G027000 or Potri.008G197400 or Potri.008G197500
   Note: Evidence and GPR from Uniprot or BRENDA

24. AMP aminohydrolase (R00181), EC 3.5.4.17, 3.5.4.6
   H2O, water + Adenosine 5-monophosphate + H+, proton => Ammonia + Inosine 5-Monophosphate  (chloroplast)
   Genes: Potri.006G102000 or Potri.016G119300 or Potri.010G034800
   Note: Evidence and GPR from Uniprot or BRENDA

25. inosine 5'-monophosphate phosphohydrolase (R01126), EC 3.1.3.5, 3.1.3.99
   H2O, water + Inosine 5-Monophosphate => Orthophosphate + Inosine  (chloroplast)
   Genes: lcl_NC_052392.1_prot_XP_008798876.3_2063 or lcl_NC_052392.1_prot_XP_026662976.2_2064 or lcl_NC_052392.1_prot_XP_038986584.1_2065 or lcl_NC_052392.1_prot_XP_038986589.1_2062
   Note: Evidence and GPR from Uniprot or BRENDA

26. dUTP nucleotidohydrolase (R02100), EC 3.6.1.23
   H2O, water + H+, proton + dUTP => Diphosphate, Pyrophosphate + dUMP  (chloroplast)
   Genes: unknown gene
   Note: Evidence and GPR from Uniprot or BRENDA

27. cytidine aminohydrolase (R01878), EC 3.5.4.5
   H2O, water + H+, proton + Cytidine => Ammonia + Uridine  (chloroplast)
   Genes: Potri.006G150600 or Potri.018G066400
   Note: Evidence and GPR from Uniprot or BRENDA

28. ATP:uridine 5'-phosphotransferase (R00964), EC 2.7.1.213, 2.7.1.48
   Adenosine 5-triphosphate + Uridine => Adenosine 5-diphosphate + H+, proton + Uridine 5-phosphate  (chloroplast)
   Genes: lcl_NC_052398.1_prot_XP_008794574.1_1711
   Note: Imported from aragem model, gpr from Uniprot

29. UTP:formate 2'-oxidoreductase (R11635), EC 1.1.98.6
   Formate + Uridine triphosphate + H+, proton => H2O, water + CO2, carbon dioxide + dUTP  (chloroplast)
   Note: Evidence and GPR from Uniprot or BRENDA

30. ATP pyrophosphohydrolase (R00087)
   H2O, water + Adenosine 5-triphosphate => Diphosphate, Pyrophosphate + Adenosine 5-monophosphate + H+, proton  (chloroplast)

31. guanosine:phosphate alpha-D-ribosyltransferase (R02147), EC 2.4.2.1, 2.4.2.15
   Orthophosphate + 2 H+, proton + Guanosine => alpha-D-Ribose 1-phosphate + Guanine  (chloroplast)
   Genes: Potri.001G272700 or Potri.015G038800 or Potri.006G095000 or Potri.005G239900 or Potri.003G126800 or Potri.012G047600 or Potri.001G464400 or Potri.002G167800 or Potri.016G107300 or Potri.009G040200 or Potri.001G104600 or Potri.003G125400 or Potri.016G109300 or Potri.001G272800 or Potri.001G106100 or Potri.011G162500 or Potri.016G033200 or Potri.001G246900 or Potri.009G067200 or Potri.014G094900 or Potri.002G021800 or Potri.009G067100 or Potri.006G035400
   Note: Evidence and GPR from Uniprot or BRENDA

32. ATP:guanosine 5'-phosphotransferase (R01228), EC 2.7.1.73
   Adenosine 5-triphosphate + H+, proton + Guanosine => Adenosine 5-diphosphate + GMP  (chloroplast)
   Note: Evidence and GPR from Uniprot or BRENDA

33. guanosine 5'-monophosphate phosphohydrolase (R01227), EC 3.1.3.5
   H2O, water + GMP => Orthophosphate + 2 H+, proton + Guanosine  (chloroplast)
   Genes: lcl_NC_052392.1_prot_XP_008798876.3_2063 or lcl_NC_052392.1_prot_XP_026662976.2_2064 or lcl_NC_052392.1_prot_XP_038986584.1_2065 or lcl_NC_052392.1_prot_XP_038986589.1_2062
   Note: Evidence and GPR from Uniprot or BRENDA

34. deoxycytidine aminohydrolase (R02485), EC 3.5.4.5
   H2O, water + H+, proton + Deoxycytidine => Ammonia + Deoxyuridine  (chloroplast)
   Genes: Potri.006G150600 or Potri.018G066400
   Note: Evidence and GPR from Uniprot or BRENDA

35. dCMP aminohydrolase (R01663), EC 3.5.4.12
   H2O, water + H+, proton + dCMP => Ammonia + dUMP  (chloroplast)
   Genes: Potri.012G097800 or Potri.015G096400
   Note: Evidence and GPR from Uniprot or BRENDA

36. cytidine-5'-monophosphate phosphohydrolase (R00511), EC 3.1.3.5, 3.1.3.91
   H2O, water + Cytidine 5-monophosphate => Orthophosphate + Cytidine  (chloroplast)
   Genes: lcl_NC_052392.1_prot_XP_008798876.3_2063 or lcl_NC_052392.1_prot_XP_026662976.2_2064 or lcl_NC_052392.1_prot_XP_038986584.1_2065 or lcl_NC_052392.1_prot_XP_038986589.1_2062
   Note: Evidence and GPR from Uniprot or BRENDA

37. ATP:cytidine 5'-phosphotransferase (R00513), EC 2.7.1.213, 2.7.1.48
   Adenosine 5-triphosphate + Cytidine => Adenosine 5-diphosphate + Cytidine 5-monophosphate + H+, proton  (chloroplast)
   Genes: lcl_NC_052398.1_prot_XP_008794574.1_1711
   Note: Imported from aragem model, gpr from Uniprot

38. GTP:cytidine 5'-phosphotransferase (R00517), EC 2.7.1.48
   Guanosine triphosphate + Cytidine => Guanosine diphosphate + Cytidine 5-monophosphate + H+, proton  (chloroplast)
   Genes: lcl_NC_052398.1_prot_XP_008794574.1_1711
   Note: Imported from aragem model, gpr from Uniprot

39. ATP:GDP phosphotransferase (R00330), EC 2.7.4.6
   Adenosine 5-triphosphate + Guanosine diphosphate => Adenosine 5-diphosphate + Guanosine triphosphate  (chloroplast)
   Genes: LOC103712527 or LOC103714470 or lcl_NC_052398.1_prot_XP_008797299.3_1545 or lcl_NC_052402.1_prot_XP_026663227.1_945

40. GTP:uridine 5'-phosphotransferase (R00968), EC 2.7.1.48
   Guanosine triphosphate + Uridine => Guanosine diphosphate + H+, proton + Uridine 5-phosphate  (chloroplast)
   Genes: lcl_NC_052398.1_prot_XP_008794574.1_1711
   Note: Imported from aragem model, gpr from Uniprot

41. uridine 5'-monophosphate phosphohydrolase (R00963), EC 3.1.3.5
   H2O, water + Uridine 5-phosphate => Orthophosphate + Uridine  (chloroplast)
   Genes: lcl_NC_052392.1_prot_XP_008798876.3_2063 or lcl_NC_052392.1_prot_XP_026662976.2_2064 or lcl_NC_052392.1_prot_XP_038986584.1_2065 or lcl_NC_052392.1_prot_XP_038986589.1_2062
   Note: Evidence and GPR from Uniprot or BRENDA

42. xanthosine 5'-phosphate phosphohydrolase (R02719), EC 3.1.3.5
   H2O, water + Xanthosine 5'-phosphate => Orthophosphate + 2 H+, proton + Xanthosine  (chloroplast)
   Genes: lcl_NC_052392.1_prot_XP_008798876.3_2063 or lcl_NC_052392.1_prot_XP_026662976.2_2064 or lcl_NC_052392.1_prot_XP_038986584.1_2065 or lcl_NC_052392.1_prot_XP_038986589.1_2062
   Note: Evidence and GPR from Uniprot or BRENDA

43. dCTP aminohydrolase (R02325), EC 3.5.4.13
   H2O, water + dCTP => Ammonia + 3 H+, proton + dUTP  (chloroplast)
   Note: Evidence and GPR from Uniprot or BRENDA

44. xanthosine-5'-phosphate:ammonia ligase (AMP-forming) (R01230), EC 6.3.5.2
   Adenosine 5-triphosphate + Ammonia + Xanthosine 5'-phosphate => Diphosphate, Pyrophosphate + Adenosine 5-monophosphate + 2 H+, proton + GMP  (chloroplast)
   Note: Evidence and GPR from Uniprot or BRENDA

45. ATP:dADP phosphotransferase (R01137), EC 2.7.4.6
   Adenosine 5-triphosphate + dADP => Adenosine 5-diphosphate + dATP  (chloroplast)
   Genes: LOC103712527 or LOC103714470 or lcl_NC_052398.1_prot_XP_008797299.3_1545 or lcl_NC_052402.1_prot_XP_026663227.1_945

46. ATP:UDP phosphotransferase (R00156), EC 2.7.4.6
   Adenosine 5-triphosphate + Uridine diphosphate => Adenosine 5-diphosphate + Uridine triphosphate  (chloroplast)
   Genes: LOC103712527 or LOC103714470 or lcl_NC_052398.1_prot_XP_008797299.3_1545 or lcl_NC_052402.1_prot_XP_026663227.1_945

Genes: LOC103716608, LOC120111363, LOC103712527, LOC103714470, lcl_NC_052398.1_prot_XP_008797299.3_1545, lcl_NC_052402.1_prot_XP_026663227.1_945, LOC103701015, LOC103703154, LOC103709135, lcl_NC_052398.1_prot_XP_008794574.1_1711, lcl_NC_052409.1_prot_XP_008812926.1_457, LOC103697537, LOC103704124, lcl_NC_052392.1_prot_XP_008798876.3_2063, lcl_NC_052392.1_prot_XP_026662976.2_2064, lcl_NC_052392.1_prot_XP_038986584.1_2065, lcl_NC_052392.1_prot_XP_038986589.1_2062, lcl_NC_052409.1_prot_XP_008789514.1_180, lcl_NC_052409.1_prot_XP_038971261.1_181, Potri.011G000100, Potri.006G150600, Potri.018G066400, Potri.001G272700, Potri.015G038800, Potri.006G095000, Potri.005G239900, Potri.003G126800, Potri.012G047600, Potri.001G464400, Potri.002G167800, Potri.016G107300, Potri.009G040200, Potri.001G104600, Potri.003G125400, Potri.016G109300, Potri.001G272800, Potri.001G106100, Potri.011G162500, Potri.016G033200, Potri.001G246900, Potri.009G067200, Potri.014G094900, Potri.002G021800, Potri.009G067100, Potri.006G035400, Potri.006G102000, Potri.016G119300, Potri.010G034800, Potri.007G144600, Potri.013G028500, Potri.010G027000, Potri.008G197400, Potri.008G197500, Potri.012G097800, Potri.015G096400